# Selenocompound metabolism - Pseudomonas chlororaphis subsp. piscium
KEGG pathway pchp00450
Organism: Pseudomonas chlororaphis subsp. piscium (Prokaryotes > Bacteria > other Gammaproteobacteria > Pseudomonas)
Genes are placed on KEGG's reference pathway by orthology. The organism may not use every step.
Only part of this genome's gene assignments is listed here.
Class: Metabolism > Metabolism of other amino acids

Reactions:
  Hydrogen selenide => Selenophosphoric acid. ATP + Hydrogen selenide + H2O <=> AMP + Selenophosphoric acid + Orthophosphate (R03595, EC 2.7.9.3). Catalysed by selenide, water dikinase: C4K32_2253.
  Selenate => Adenylyl selenate. ATP + Selenate <=> Diphosphate + Adenylyl selenate (R04929, EC 2.7.7.4). Catalysed by bifunctional enzyme CysN/CysC: C4K32_1018; sulfate adenylyltransferase subunit 2: C4K32_1017.
  Se-Methyl-L-selenocysteine => Methaneselenol. Se-Methyl-L-selenocysteine + H2O <=> Pyruvate + Ammonia + Methaneselenol (R09366, EC 4.4.1.1). Catalysed by cystathionine gamma-lyase: C4K32_1811.
  Selenohomocysteine => L-Selenomethionine. Selenohomocysteine + 5-Methyltetrahydropteroyltri-L-glutamate <=> L-Selenomethionine + Tetrahydropteroyltri-L-glutamate (R09365, EC 2.1.1.13, 2.1.1.14). Catalysed by 5-methyltetrahydrofolate--homocysteine methyltransferase: C4K32_3805; 5-methyltetrahydropteroyltriglutamate--homocysteine methyltransferase: C4K32_5003.
  L-Selenomethionine => Methaneselenol. L-Selenomethionine + H2O <=> Methaneselenol + Ammonia + 2-Oxobutanoate (R04770, EC 4.4.1.1). Catalysed by cystathionine gamma-lyase: C4K32_1811.
  L-Selenomethionine => Selenomethionyl-tRNA(Met). ATP + L-Selenomethionine + tRNA(Met) <=> AMP + Diphosphate + Selenomethionyl-tRNA(Met) (R04773, EC 6.1.1.10). Catalysed by methionyl-tRNA synthetase: C4K32_4953.
